Path2Models BMID000000142782: Cysteine and methionine metabolism
Organism: Chlamydia trachomatis L2b/Canada2
5 reactions and 6 genes.
The model assigns no subsystems; reactions are grouped by the KEGG pathway of their KEGG reaction, so a group may be only a fragment of its pathway. Arrows are two-way because the pipeline did not curate directions.

1. ATP:L-aspartate 4-phosphotransferase, EC 2.7.2.4
   ATP + L-aspartate(1-) <-> 4-phosphonato-L-aspartic acid(2-) + ADP  (intracellular)
   Genes: L2BCAN2_00376 or MetaCyc_GJU4_383_MONOMER or MetaCyc_GJU4_713_MONOMER

2. L-Aspartate-4-semialdehyde:NADP+ oxidoreductase (phosphorylating), EC 1.2.1.11
   H(+) + 4-phosphonato-L-aspartic acid(2-) + NADPH <-> L-aspartate 4-semialdehyde + NADP(+) + phosphate  (intracellular)
   Genes: L2BCAN2_00377 or MetaCyc_GJU4_384_MONOMER

3. L-homoserine:NADP+ oxidoreductase, EC 1.1.1.3
   H(+) + L-aspartate 4-semialdehyde + NADPH <-> L-homoserine zwitterion + NADP(+)  (intracellular)
   Genes: MetaCyc_GJU4_383_MONOMER

4. 5-Methyltetrahydrofolate:L-homocysteine S-methyltransferase, EC 2.1.1.13, 2.1.1.14
   L-methionine zwitterion + (6S)-5,6,7,8-tetrahydrofolate <-> homocysteine zwitterion + 5-methyltetrahydrofolate(2-)  (intracellular)

5. L-cysteate:2-oxoglutarate aminotransferase, EC 2.6.1.1
   2-oxoglutarate + L-cysteate(1-) <-> 3-sulfonatopyruvate(2-) + L-glutamate  (intracellular)
   Genes: MetaCyc_GJU4_672_MONOMER